Path2Models BMID000000141060: Streptomycin biosynthesis
Organism: Burkholderia pseudomallei (strain 668)
9 reactions and 15 genes.
The model assigns no subsystems; reactions are grouped by the KEGG pathway of their KEGG reaction, so a group may be only a fragment of its pathway. Arrows are two-way because the pipeline did not curate directions.

reaction | equation | compartment | EC | gene rule | PMID
MNXR2720_i: ATP:D-glucose 6-phosphotransferase | H(+) + beta-D-glucose 6-phosphate(2-) + ADP <=> ATP + D-glucopyranose | intracellular | 2.7.1.1, 2.7.1.2 | BURPS668_3001 | -
MNXR19172_i: dTDP-6-deoxy-L-talose:NADP+ 4-oxidoreductase | H(+) + dTDP-4-dehydro-6-deoxy-L-mannose(2-) + NADPH <=> NADP(+) + dTDP-6-deoxy-beta-L-mannose | intracellular | 1.1.1.133, 1.1.1.134 | BURPS668_3101 or MetaCyc_GJ9C_3094_MONOMER | -
MNXR20325_i: dTDP-4-dehydro-6-deoxy-D-glucose 3,5-epimerase | dTDP-4-dehydro-6-deoxy-L-mannose(2-) <=> dTDP-4-dehydro-6-deoxy-alpha-D-glucose | intracellular | 5.1.3.13 | BURPS668_3102 or MetaCyc_GJ9C_3095_MONOMER | -
MNXR5009_i: dTDPglucose 4,6-hydro-lyase | H2O + dTDP-4-dehydro-6-deoxy-alpha-D-glucose <=> dTDP-alpha-D-glucose | intracellular | 4.2.1.46 | BURPS668_3105 or BURPS668_A3158 or MetaCyc_GJ9C_3098_MONOMER | -
MNXR31449_i: dTTP:alpha-D-glucose-1-phosphate thymidylyltransferase | H(+) + diphosphate(3-) + dTDP-alpha-D-glucose <=> H(+) + dTTP(3-) + alpha-D-glucose 1-phosphate(2-) | intracellular | 2.7.7.24, 2.7.7.33 | BURPS668_3103 or MetaCyc_GJ9C_3097_MONOMER | -
MNXR53829_i: alpha-D-Glucose 1-phosphate 1,6-phosphomutase | beta-D-glucose 6-phosphate(2-) <=> alpha-D-glucose 1-phosphate(2-) | intracellular | 5.4.2.2, 5.4.2.5 | BURPS668_3083 | -
MNXR3109_i: myo-Inositol:NAD+ 2-oxidoreductase | H(+) + NADH(2-) + 2,4,6/3,5-pentahydroxycyclohexanone <=> myo-inositol + NAD(+) | intracellular | 1.1.1.18 | BURPS668_1660 or BURPS668_1661 | -
MNXR3546_i: 1D-myo-Inositol 3-phosphate phosphohydrolase | H2O + 1D-myo-inositol 3-phosphate(2-) <=> myo-inositol + phosphate | intracellular | 3.1.3.25 | BURPS668_2553 or MetaCyc_GJ9C_2547_MONOMER | -
MNXR60386_i: 1D-myo-inositol-3-phosphate lyase (isomerizing) | beta-D-glucose 6-phosphate(2-) <=> 1D-myo-inositol 3-phosphate(2-) | intracellular | 5.5.1.4 | - | -

Genes: BURPS668_3001, BURPS668_2553, MetaCyc_GJ9C_2547_MONOMER, BURPS668_3101, MetaCyc_GJ9C_3094_MONOMER, BURPS668_3102, MetaCyc_GJ9C_3095_MONOMER, BURPS668_3105, BURPS668_A3158, MetaCyc_GJ9C_3098_MONOMER, BURPS668_3103, MetaCyc_GJ9C_3097_MONOMER, BURPS668_3083, BURPS668_1660, BURPS668_1661